One subsystem of iCN718 strain model 470.1579, a genome-scale metabolic model of Acinetobacter baumannii strain 470.1579: 3 reactions.

1. L-glutamine transport via diffusion
   L-Glutamine [extracellular space] → L-Glutamine [cytosol]

2. L-glutamine transport via ABC system, EC 3.6.3.21
   ATP C10H12N5O13P3 [cytosol] + L-Glutamine [extracellular space] + H2O [cytosol] → ADP C10H12N5O10P2 [cytosol] + L-Glutamine [cytosol] + H+ [cytosol] + Phosphate [cytosol]

3. L glutamine reversible transport via proton symport
   L-Glutamine [extracellular space] + H+ [extracellular space] → L-Glutamine [cytosol] + H+ [cytosol]

Subsystem: GLN transport